Metabolic pathways - Micrococcus yunnanensis (part 5 of 6)
KEGG pathway myu01100
Organism: Micrococcus yunnanensis (Prokaryotes > Bacteria > Actinomycetota > Micrococcus)
Genes are placed on KEGG's reference pathway by orthology. The organism may not use every step.
Only part of this genome's gene assignments is listed here.

Further reactions
L-Glutamate <=> (S)-1-Pyrroline-5-carboxylate. (S)-1-Pyrroline-5-carboxylate + NAD+ + 2 H2O <=> L-Glutamate + NADH + H+ (R00707, EC 1.2.1.88). Catalysed by RHH-type transcriptional regulator, proline utilization regulon repressor / proline dehydrogenase / delta 1-pyrroline-5-carboxylate dehydrogenase: M8233_09215.
2-Oxoglutarate <=> L-Glutamate. L-Glutamate + NAD+ + H2O <=> 2-Oxoglutarate + Ammonia + NADH + H+ (R00243, EC 1.4.1.3). Catalysed by glutamate dehydrogenase (NAD(P)+): M8233_00160.
(4R)-4-Hydroxy-2-oxoglutarate <=> L-erythro-4-Hydroxyglutamate. L-erythro-4-Hydroxyglutamate + 2-Oxoglutarate <=> (4R)-4-Hydroxy-2-oxoglutarate + L-Glutamate (R05052, EC 2.6.1.1). Catalysed by aspartate aminotransferase: M8233_08290.
L-erythro-4-Hydroxyglutamate <=> L-1-Pyrroline-3-hydroxy-5-carboxylate. L-1-Pyrroline-3-hydroxy-5-carboxylate + NAD+ + 2 H2O <=> L-erythro-4-Hydroxyglutamate + NADH + H+ (R04444, EC 1.2.1.88). Catalysed by RHH-type transcriptional regulator, proline utilization regulon repressor / proline dehydrogenase / delta 1-pyrroline-5-carboxylate dehydrogenase: M8233_09215.
L-erythro-4-Hydroxyglutamate <=> L-1-Pyrroline-3-hydroxy-5-carboxylate. L-1-Pyrroline-3-hydroxy-5-carboxylate + NADP+ + 2 H2O <=> L-erythro-4-Hydroxyglutamate + NADPH + H+ (R04445, EC 1.2.1.88). Catalysed by RHH-type transcriptional regulator, proline utilization regulon repressor / proline dehydrogenase / delta 1-pyrroline-5-carboxylate dehydrogenase: M8233_09215.
L-erythro-4-Hydroxyglutamate <=> L-4-Hydroxyglutamate semialdehyde. L-erythro-4-Hydroxyglutamate + NADH + H+ <=> L-4-Hydroxyglutamate semialdehyde + NAD+ + H2O (R05051, EC 1.2.1.88). Catalysed by RHH-type transcriptional regulator, proline utilization regulon repressor / proline dehydrogenase / delta 1-pyrroline-5-carboxylate dehydrogenase: M8233_09215.
Glyoxylate <=> Glycolate. Glycolate + Acceptor <=> Glyoxylate + Reduced acceptor (R00476, EC 1.1.99.14). Catalysed by glycolate dehydrogenase FAD-linked subunit: M8233_10595.
Pyridoxine <=> Pyridoxine phosphate. ATP + Pyridoxine <=> ADP + Pyridoxine phosphate (R01909, EC 2.7.1.35). Catalysed by pyridoxine kinase: M8233_01305.
Glycine <=> L-Threonine. L-Threonine <=> Glycine + Acetaldehyde (R00751, EC 4.1.2.48). Catalysed by threonine aldolase: M8233_00220.
Acetate <=> Acetyl adenylate. ATP + Acetate <=> Diphosphate + Acetyl adenylate (R00316, EC 6.2.1.1). Catalysed by acetyl-CoA synthetase: acs, M8233_01245, M8233_09785.
Acetyl adenylate <=> Acetyl-CoA. Acetyl adenylate + CoA <=> AMP + Acetyl-CoA (R00236, EC 6.2.1.1). Catalysed by acetyl-CoA synthetase: acs, M8233_01245, M8233_09785.
Acetaldehyde <=> Acetate. Acetaldehyde + NAD+ + H2O <=> Acetate + NADH + H+ (R00710, EC 1.2.1.3). Catalysed by aldehyde dehydrogenase (NAD+): M8233_00245.
Acetaldehyde <=> Acetate. Acetaldehyde + NADP+ + H2O <=> Acetate + NADPH + H+ (R00711, EC 1.2.1.-). Catalysed by aldehyde dehydrogenase: M8233_10285.
Pyruvate <=> Acetyl-CoA. Pyruvate + CoA + NAD+ <=> Acetyl-CoA + CO2 + NADH + H+ (R00209, EC 1.2.1.104). Catalysed by pyruvate dehydrogenase E1 component: aceE (M8233_04355); dihydrolipoyl dehydrogenase: lpdA; pyruvate dehydrogenase E2 component (dihydrolipoyllysine-residue acetyltransferase): sucB (M8233_06390).
Pyruvate <=> (S)-Lactate. (S)-Lactate + NAD+ <=> Pyruvate + NADH + H+ (R00703, EC 1.1.1.27). Catalysed by L-lactate dehydrogenase: M8233_10315.
Pyruvate <=> L-Cysteine. L-Cysteine + H2O <=> Hydrogen sulfide + Pyruvate + Ammonia (R00782, EC 4.4.1.1). Catalysed by cystathionine gamma-lyase: M8233_10815.
L-Cystine <=> Thiocysteine. L-Cystine + H2O <=> Pyruvate + Ammonia + Thiocysteine (R02408, EC 4.4.1.1). Catalysed by cystathionine gamma-lyase: M8233_10815.
L-Cysteate <=> 3-Sulfopyruvate. L-Cysteate + 2-Oxoglutarate <=> 3-Sulfopyruvate + L-Glutamate (R02433, EC 2.6.1.1). Catalysed by aspartate aminotransferase: M8233_08290.
D-Alanine <=> D-Alanyl-D-alanine. ATP + 2 D-Alanine <=> ADP + Orthophosphate + D-Alanyl-D-alanine (R01150, EC 6.3.2.4). Catalysed by D-alanine-D-alanine ligase: M8233_04130.
Pyruvate <=> Mercaptopyruvate. Mercaptopyruvate + Thioredoxin <=> Hydrogen sulfide + Pyruvate + Thioredoxin disulfide (R03105, EC 2.8.1.2). Catalysed by thiosulfate/3-mercaptopyruvate sulfurtransferase: M8233_03635, M8233_04960.
Pyruvate <=> Acetate. Pyruvate + Ubiquinone + H2O <=> Acetate + Ubiquinol + CO2 (R03145, EC 1.2.5.1). Catalysed by pyruvate dehydrogenase (quinone): poxB (M8233_01155).
3-Sulfinylpyruvate <=> 3-Sulfino-L-alanine. 3-Sulfino-L-alanine + 2-Oxoglutarate <=> 3-Sulfinylpyruvate + L-Glutamate (R02619, EC 2.6.1.1). Catalysed by aspartate aminotransferase: M8233_08290.
L-Cysteine + [Enzyme]-cysteine <=> [Enzyme]-S-sulfanylcysteine. [Enzyme]-cysteine + L-Cysteine <=> [Enzyme]-S-sulfanylcysteine + L-Alanine (R07460, EC 2.8.1.7). Catalysed by cysteine desulfurase: M8233_07095, M8233_07510.
Taurine <=> Sulfoacetaldehyde. Taurine + 2-Oxoglutarate <=> Sulfoacetaldehyde + L-Glutamate (R01684, EC 2.6.1.55). Catalysed by taurine---2-oxoglutarate transaminase: M8233_00180.
Mercaptopyruvate <=> L-Cysteine. L-Cysteine + 2-Oxoglutarate <=> Mercaptopyruvate + Glutamate (R00896, EC 2.6.1.1). Catalysed by aspartate aminotransferase: M8233_08290.
Phosphoenolpyruvate <=> Pyruvate. Nucleoside triphosphate + Pyruvate <=> NDP + Phosphoenolpyruvate (R02320, EC 2.7.1.40). Catalysed by pyruvate kinase: pyk, M8233_07315.
Glyoxylate <=> Glycolate. Glycolate + NAD+ <=> Glyoxylate + NADH + H+ (R00717, EC 1.1.1.26). Catalysed by glyoxylate reductase: M8233_00450.
2-Oxoglutarate <=> Succinyl-CoA. 2-Oxoglutarate + CoA + NAD+ <=> Succinyl-CoA + CO2 + NADH + H+ (R08549, EC 1.2.1.105). Catalysed by dihydrolipoyl dehydrogenase: lpdA; multifunctional 2-oxoglutarate metabolism enzyme: M8233_03595.
D-Glutamate <=> D-Glutamine. D-Glutamine + H2O <=> D-Glutamate + Ammonia (R01579, EC 3.5.1.2). Catalysed by glutaminase: M8233_02060, glsA; phosphoribosylformylglycinamidine synthase subunit PurQ / glutaminase: purQ.
Succinate semialdehyde <=> 2,4-Dihydroxyhept-2-enedioate. Succinate semialdehyde + Pyruvate <=> 2,4-Dihydroxyhept-2-enedioate (R01647, EC 4.1.2.52). Catalysed by 4-hydroxy-2-oxoheptanedioate aldolase: M8233_09560.
2-Methylpropanoyl-CoA <=> 2-Methylprop-2-enoyl-CoA. 2-Methylpropanoyl-CoA + Acceptor <=> 2-Methylprop-2-enoyl-CoA + Reduced acceptor (R02661, EC 1.3.8.5). Catalysed by short-chain 2-methylacyl-CoA dehydrogenase: M8233_03170.
2-Methylprop-2-enoyl-CoA <=> (S)-3-Hydroxyisobutyryl-CoA. 2-Methylprop-2-enoyl-CoA + H2O <=> (S)-3-Hydroxyisobutyryl-CoA (R04224, EC 4.2.1.17). Catalysed by enoyl-CoA hydratase: M8233_01220; 3-hydroxyacyl-CoA dehydrogenase / enoyl-CoA hydratase / 3-hydroxybutyryl-CoA epimerase: M8233_09860.
(S)-3-Hydroxyisobutyrate <=> (S)-Methylmalonate semialdehyde. (S)-3-Hydroxyisobutyrate + NAD+ <=> (S)-Methylmalonate semialdehyde + NADH + H+ (R05066, EC 1.1.1.31). Catalysed by 3-hydroxyisobutyrate dehydrogenase: mmsB (M8233_01225).
(S)-Methylmalonate semialdehyde <=> Propanoyl-CoA. (S)-Methylmalonate semialdehyde + CoA + NAD+ <=> Propanoyl-CoA + CO2 + NADH + H+ (R00935, EC 1.2.1.27). Catalysed by malonate-semialdehyde dehydrogenase (acetylating) / methylmalonate-semialdehyde dehydrogenase: M8233_01230.
(S)-Methylmalonate semialdehyde <=> Methylmalonate. (S)-Methylmalonate semialdehyde + NAD+ + H2O <=> Methylmalonate + NADH + H+ (R03869, EC 1.2.1.3). Catalysed by aldehyde dehydrogenase (NAD+): M8233_00245.
(S)-Methylmalonate semialdehyde <=> L-3-Aminoisobutanoate. L-3-Aminoisobutanoate + 2-Oxoglutarate <=> (S)-Methylmalonate semialdehyde + L-Glutamate (R04188, EC 2.6.1.22). Catalysed by 4-aminobutyrate aminotransferase / (S)-3-amino-2-methylpropionate transaminase / 5-aminovalerate transaminase: gabT.
2-Methylpropanoyl-CoA <=> [Dihydrolipoyllysine-residue (2-methylpropanoyl)transferase] S-(2-methylpropanoyl)dihydrolipoyllysine. 2-Methylpropanoyl-CoA + Enzyme N6-(dihydrolipoyl)lysine <=> CoA + [Dihydrolipoyllysine-residue (2-methylpropanoyl)transferase] S-(2-methylpropanoyl)dihydrolipoyllysine (R02662, EC 2.3.1.168). Catalysed by 2-oxoisovalerate dehydrogenase E2 component (dihydrolipoyl transacylase): M8233_03145, M8233_08515.
2-Phenylacetamide <=> Phenylacetic acid. 2-Phenylacetamide + H2O <=> Phenylacetic acid + Ammonia (R02540, EC 3.5.1.4). Catalysed by amidase: M8233_00275.
3-Fumarylpyruvate <=> Fumarate + Pyruvate. 3-Fumarylpyruvate + H2O <=> Fumarate + Pyruvate (R01085, EC 3.7.1.5). Catalysed by acylpyruvate hydrolase: M8233_01740.
Itaconate <=> Itaconyl-CoA. ATP + Itaconate + CoA <=> ADP + Orthophosphate + Itaconyl-CoA (R02404, EC 6.2.1.5). Catalysed by succinyl-CoA synthetase alpha subunit: sucD; succinyl-CoA synthetase beta subunit: sucC.
D-Fructose 6-phosphate <=> D-Fructose 1,6-bisphosphate. Diphosphate + D-Fructose 6-phosphate <=> Orthophosphate + D-Fructose 1,6-bisphosphate (R00764, EC 2.7.1.90). Catalysed by ATP-dependent phosphofructokinase / diphosphate-dependent phosphofructokinase: M8233_08310.
GTP <=> Guanosine 3'-diphosphate 5'-triphosphate. ATP + GTP <=> AMP + Guanosine 3'-diphosphate 5'-triphosphate (R00429, EC 2.7.6.5). Catalysed by GTP diphosphokinase / guanosine-3',5'-bis(diphosphate) 3'-diphosphatase: M8233_06115; GTP pyrophosphokinase: M8233_10605.
Guanosine 3'-diphosphate 5'-triphosphate <=> Guanosine 3',5'-bis(diphosphate). Guanosine 3'-diphosphate 5'-triphosphate + H2O <=> Guanosine 3',5'-bis(diphosphate) + Orthophosphate (R03409, EC 3.6.1.11, 3.6.1.40). Catalysed by exopolyphosphatase / guanosine-5'-triphosphate,3'-diphosphate pyrophosphatase: M8233_02275, M8233_08655.
Guanosine 3',5'-bis(diphosphate) <=> GDP. Guanosine 3',5'-bis(diphosphate) + H2O <=> GDP + Diphosphate (R00336, EC 3.1.7.2). Catalysed by GTP diphosphokinase / guanosine-3',5'-bis(diphosphate) 3'-diphosphatase: M8233_06115.
GDP <=> GTP. GTP + Pyruvate <=> GDP + Phosphoenolpyruvate (R00430, EC 2.7.1.40). Catalysed by pyruvate kinase: pyk, M8233_07315.
GTP <=> 3',5'-Cyclic GMP. GTP <=> 3',5'-Cyclic GMP + Diphosphate (R00434, EC 4.6.1.1). Catalysed by adenylate cyclase: M8233_02765.
Guanosine <=> Guanine. Guanosine + H2O <=> Guanine + D-Ribose (R01677, EC 3.2.2.1). Catalysed by purine nucleosidase: M8233_03060.
Guanine <=> GMP. GMP + Diphosphate <=> Guanine + 5-Phospho-alpha-D-ribose 1-diphosphate (R01229, EC 2.4.2.8). Catalysed by hypoxanthine phosphoribosyltransferase: hpt (M8233_00330).
Xanthosine <=> Xanthine. Xanthosine + H2O <=> Xanthine + D-Ribose (R02143, EC 3.2.2.1). Catalysed by purine nucleosidase: M8233_03060.
Xanthine <=> Xanthosine 5'-phosphate. Xanthosine 5'-phosphate + Diphosphate <=> Xanthine + 5-Phospho-alpha-D-ribose 1-diphosphate (R02142, EC 2.4.2.8). Catalysed by hypoxanthine phosphoribosyltransferase: hpt.
Xanthosine <=> Xanthine. Xanthosine + Orthophosphate <=> Xanthine + alpha-D-Ribose 1-phosphate (R02297, EC 2.4.2.1). Catalysed by purine-nucleoside phosphorylase: M8233_02715.
dGTP <=> dGMP. dGTP + H2O <=> dGMP + Diphosphate (R01855, EC 3.6.1.-). Catalysed by XTP/dITP diphosphohydrolase: M8233_03920.
dGTP <=> Deoxyguanosine. dGTP + H2O <=> Deoxyguanosine + Triphosphate (R01856, EC 3.1.5.1). Catalysed by dGTPase: M8233_02885.
Deoxyguanosine <=> Guanine. Deoxyguanosine + Orthophosphate <=> Guanine + 2-Deoxy-D-ribose 1-phosphate (R01969, EC 2.4.2.1). Catalysed by purine-nucleoside phosphorylase: M8233_02715.
Dihydrofolate <=> Folate. Dihydrofolate + NAD+ <=> Folate + NADH + H+ (R02235, EC 1.5.1.3). Catalysed by dihydrofolate reductase: M8233_08355.
Folate <=> Tetrahydrofolate. Tetrahydrofolate + 2 NAD+ <=> Folate + 2 NADH + 2 H+ (R00937, EC 1.5.1.3). Catalysed by dihydrofolate reductase: M8233_08355.
Tetrahydrofolate <=> 10-Formyltetrahydrofolate. 10-Formyltetrahydrofolate + H2O <=> Formate + Tetrahydrofolate (R00944, EC 3.5.1.10). Catalysed by formyltetrahydrofolate deformylase: purU (M8233_02100).
Folinic acid <=> 5,10-Methenyltetrahydrofolate. ATP + Folinic acid + H+ <=> ADP + Orthophosphate + 5,10-Methenyltetrahydrofolate (R02301, EC 6.3.3.2). Catalysed by 5-formyltetrahydrofolate cyclo-ligase: M8233_07840.
Tetrahydrofolate <=> 10-Formyltetrahydrofolate. L-Methionyl-tRNA + 10-Formyltetrahydrofolate <=> Tetrahydrofolate + N-Formylmethionyl-tRNA (R03940, EC 2.1.2.9). Catalysed by methionyl-tRNA formyltransferase: M8233_05030.
Tetrahydrofolate <=> 5,10-Methenyltetrahydrofolate. 5'-Phosphoribosylglycinamide + 5,10-Methenyltetrahydrofolate + H2O <=> 5'-Phosphoribosyl-N-formylglycinamide + Tetrahydrofolate (R04326, EC 2.1.2.2). Catalysed by phosphoribosylglycinamide formyltransferase 1: purN.
Folate <=> Tetrahydrofolate. Tetrahydrofolate + 2 NADP+ <=> Folate + 2 NADPH + 2 H+ (R00940, EC 1.5.1.3). Catalysed by dihydrofolate reductase: M8233_08355.
Dihydrofolate <=> Folate. Dihydrofolate + NADP+ <=> Folate + NADPH + H+ (R02236, EC 1.5.1.3). Catalysed by dihydrofolate reductase: M8233_08355.
L-Methionine <=> Methanethiol. O-Acetyl-L-homoserine + Methanethiol <=> L-Methionine + Acetate (R00651, EC 2.5.1.49). Catalysed by O-acetylhomoserine (thiol)-lyase: M8233_00955, M8233_02825, M8233_10080.
Thiosulfate <=> Sulfite. Thiosulfate + Cyanide ion <=> Sulfite + Thiocyanate (R01931, EC 2.8.1.1). Catalysed by thiosulfate/3-mercaptopyruvate sulfurtransferase: M8233_03635, M8233_04960.
Adenylyl sulfate <=> P1,P4-Bis(5'-adenosyl)tetraphosphate. Adenylyl sulfate + ATP <=> Sulfate + P1,P4-Bis(5'-adenosyl)tetraphosphate (R01618, EC 2.7.7.53). Catalysed by ATP adenylyltransferase: M8233_04940.
Adenosine <=> Adenine. Adenosine + H2O <=> Adenine + D-Ribose (R01245, EC 3.2.2.1). Catalysed by purine nucleosidase: M8233_03060.
Adenosine <=> Adenine. Adenosine + Orthophosphate <=> Adenine + alpha-D-Ribose 1-phosphate (R01561, EC 2.4.2.1). Catalysed by purine-nucleoside phosphorylase: M8233_02715; purine-nucleoside/S-methyl-5'-thioadenosine phosphorylase / adenosine deaminase: M8233_06505.
AMP <=> Adenine. AMP + Diphosphate <=> Adenine + 5-Phospho-alpha-D-ribose 1-diphosphate (R00190, EC 2.4.2.7). Catalysed by adenine phosphoribosyltransferase: M8233_06665.
P1,P4-Bis(5'-adenosyl)tetraphosphate <=> ADP. ADP + ATP <=> Orthophosphate + P1,P4-Bis(5'-adenosyl)tetraphosphate (R00126, EC 2.7.7.53). Catalysed by ATP adenylyltransferase: M8233_04940.
ATP <=> 3',5'-Cyclic AMP. ATP <=> 3',5'-Cyclic AMP + Diphosphate (R00089, EC 4.6.1.1). Catalysed by adenylate cyclase: M8233_02765.
dATP <=> dADP. dATP + Pyruvate <=> dADP + Phosphoenolpyruvate (R01138, EC 2.7.1.40). Catalysed by pyruvate kinase: pyk, M8233_07315.
dADP <=> dAMP. ATP + dAMP <=> ADP + dADP (R01547, EC 2.7.4.3). Catalysed by adenylate kinase: M8233_08105.
Deoxyadenosine <=> Deoxyinosine. Deoxyadenosine + H2O <=> Deoxyinosine + Ammonia (R02556, EC 3.5.4.4). Catalysed by adenosine deaminase: M8233_02250.
Deoxyadenosine <=> Adenine. Deoxyadenosine + Orthophosphate <=> Adenine + 2-Deoxy-D-ribose 1-phosphate (R02557, EC 2.4.2.1). Catalysed by purine-nucleoside phosphorylase: M8233_02715.
Methanesulfonic acid <=> Sulfite. Methanesulfonic acid + Reduced FMN + Oxygen <=> FMN + Sulfite + H2O + Formaldehyde (R10206, EC 1.14.14.34, 1.14.14.5). Catalysed by FMN reductase: M8233_03445.
1-(5'-Phosphoribosyl)-5-amino-4-imidazolecarboxamide <=> 5-Amino-4-imidazolecarboxyamide. 1-(5'-Phosphoribosyl)-5-amino-4-imidazolecarboxamide + Diphosphate <=> 5-Amino-4-imidazolecarboxyamide + 5-Phospho-alpha-D-ribose 1-diphosphate (R04378, EC 2.4.2.7). Catalysed by adenine phosphoribosyltransferase: M8233_06665.
Inosine <=> Hypoxanthine. Inosine + H2O <=> Hypoxanthine + D-Ribose (R01770, EC 3.2.2.1). Catalysed by purine nucleosidase: M8233_03060.
Hypoxanthine <=> Deoxyinosine. Deoxyinosine + Orthophosphate <=> Hypoxanthine + 2-Deoxy-D-ribose 1-phosphate (R02748, EC 2.4.2.1). Catalysed by purine-nucleoside phosphorylase: M8233_02715.
IMP <=> Hypoxanthine. IMP + Diphosphate <=> Hypoxanthine + 5-Phospho-alpha-D-ribose 1-diphosphate (R01132, EC 2.4.2.8). Catalysed by hypoxanthine phosphoribosyltransferase: hpt.
IMP <=> GMP. IMP + Ammonia + NADP+ <=> GMP + NADPH + H+ (R01134, EC 1.7.1.7). Catalysed by GMP reductase: M8233_03600.
Dimethylallyl diphosphate <=> tRNA containing 6-isopentenyladenosine. Dimethylallyl diphosphate + tRNA adenine <=> Diphosphate + tRNA containing 6-isopentenyladenosine (R01122, EC 2.5.1.75). Catalysed by tRNA dimethylallyltransferase: miaA (M8233_03365).
3-Methyl-2-oxobutanoic acid <=> L-Valine. L-Valine + Pyruvate <=> 3-Methyl-2-oxobutanoic acid + L-Alanine (R01215, EC 2.6.1.66). Catalysed by alanine-synthesizing transaminase: M8233_07800.
3-Methyl-2-oxobutanoic acid <=> [Dihydrolipoyllysine-residue (2-methylpropanoyl)transferase] S-(2-methylpropanoyl)dihydrolipoyllysine. 3-Methyl-2-oxobutanoic acid + Enzyme N6-(lipoyl)lysine <=> [Dihydrolipoyllysine-residue (2-methylpropanoyl)transferase] S-(2-methylpropanoyl)dihydrolipoyllysine + CO2 (R01701, EC 1.2.4.4). Catalysed by 2-oxoisovalerate dehydrogenase E1 component subunit alpha: pdhA, M8233_08525; 2-oxoisovalerate dehydrogenase E1 component subunit beta: M8233_03140, M8233_08520.
2-Oxobutanoate <=> 2-(alpha-Hydroxypropyl)thiamine diphosphate. 2-Oxobutanoate + Thiamin diphosphate <=> 2-(alpha-Hydroxypropyl)thiamine diphosphate + CO2 (R10996, EC 1.2.4.4). Catalysed by 2-oxoisovalerate dehydrogenase E1 component subunit alpha: pdhA, M8233_08525; 2-oxoisovalerate dehydrogenase E1 component subunit beta: M8233_03140, M8233_08520.
2-(alpha-Hydroxypropyl)thiamine diphosphate <=> Enzyme N6-(S-propyldihydrolipoyl)lysine. 2-(alpha-Hydroxypropyl)thiamine diphosphate + Enzyme N6-(lipoyl)lysine <=> Enzyme N6-(S-propyldihydrolipoyl)lysine + Thiamin diphosphate (R10997, EC 1.2.4.4). Catalysed by 2-oxoisovalerate dehydrogenase E1 component subunit alpha: pdhA, M8233_08525; 2-oxoisovalerate dehydrogenase E1 component subunit beta: M8233_03140, M8233_08520.
(S)-3-Methyl-2-oxopentanoic acid <=> [Dihydrolipoyllysine-residue (2-methylpropanoyl)transferase] S-(2-methylbutanoyl)dihydrolipoyllysine. (S)-3-Methyl-2-oxopentanoic acid + Enzyme N6-(lipoyl)lysine <=> [Dihydrolipoyllysine-residue (2-methylpropanoyl)transferase] S-(2-methylbutanoyl)dihydrolipoyllysine + CO2 (R04225, EC 1.2.4.4). Catalysed by 2-oxoisovalerate dehydrogenase E1 component subunit alpha: pdhA, M8233_08525; 2-oxoisovalerate dehydrogenase E1 component subunit beta: M8233_03140, M8233_08520.
(S)-2-Methylbutanoyl-CoA <=> [Dihydrolipoyllysine-residue (2-methylpropanoyl)transferase] S-(2-methylbutanoyl)dihydrolipoyllysine. (S)-2-Methylbutanoyl-CoA + Enzyme N6-(dihydrolipoyl)lysine <=> CoA + [Dihydrolipoyllysine-residue (2-methylpropanoyl)transferase] S-(2-methylbutanoyl)dihydrolipoyllysine (R03174, EC 2.3.1.168). Catalysed by 2-oxoisovalerate dehydrogenase E2 component (dihydrolipoyl transacylase): M8233_03145, M8233_08515.
D-Fructose <=> D-Fructose 6-phosphate. ATP + D-Fructose <=> ADP + D-Fructose 6-phosphate (R00760, EC 2.7.1.4). Catalysed by fructokinase: M8233_00190.
D-Fructose 1-phosphate <=> Glycerone phosphate. D-Fructose 1-phosphate <=> Glycerone phosphate + D-Glyceraldehyde (R02568, EC 4.1.2.13). Catalysed by fructose-bisphosphate aldolase, class I: M8233_02975; fructose-bisphosphate aldolase, class II: fbaA.
alpha-D-Glucose <=> beta-D-Glucose (R01602, EC 5.1.3.3). Catalysed by aldose 1-epimerase: M8233_02295.
beta-D-Glucose <=> beta-D-Glucose 6-phosphate. Polyphosphate + beta-D-Glucose <=> Polyphosphate + beta-D-Glucose 6-phosphate (R02187, EC 2.7.1.63). Catalysed by polyphosphate glucokinase: M8233_06460.
Cytidine <=> Uridine. Cytidine + H2O <=> Uridine + Ammonia (R01878, EC 3.5.4.5). Catalysed by cytidine deaminase: M8233_02235.
CMP <=> Cytidine. ATP + Cytidine <=> ADP + CMP (R00513, EC 2.7.1.48). Catalysed by uridine kinase: M8233_04885.
CMP <=> Cytidine. UTP + Cytidine <=> UDP + CMP (R00516). Catalysed by uridine kinase: M8233_04885.
CMP <=> Cytidine. GTP + Cytidine <=> GDP + CMP (R00517, EC 2.7.1.48). Catalysed by uridine kinase: M8233_04885.
CMP <=> Cytidine. dATP + Cytidine <=> dADP + CMP (R01548). Catalysed by uridine kinase: M8233_04885.
CMP <=> Cytidine. dGTP + Cytidine <=> dGDP + CMP (R02091). Catalysed by uridine kinase: M8233_04885.
CMP <=> Cytidine. dCTP + Cytidine <=> dCDP + CMP (R02371). Catalysed by uridine kinase: M8233_04885.
CMP <=> Cytidine. dUTP + Cytidine <=> dUDP + CMP (R02372). Catalysed by uridine kinase: M8233_04885.
CDP <=> CMP. ATP + CMP <=> ADP + CDP (R00512, EC 2.7.4.25). Catalysed by CMP/dCMP kinase: cmk (M8233_06740).
dCTP <=> dUTP. dCTP + H2O <=> dUTP + Ammonia (R02325, EC 3.5.4.13). Catalysed by dCTP deaminase: dcd (M8233_09015).
dUDP <=> dUMP. ATP + dUMP <=> ADP + dUDP (R02098, EC 2.7.4.9). Catalysed by dTMP kinase: tmk.
L-Serine <=> Dehydroalanine. L-Serine <=> Dehydroalanine + H2O (R00590, EC 4.3.1.17). Catalysed by L-serine dehydratase: M8233_01180.
L-Serine <=> L-Cysteine. L-Serine + Hydrogen sulfide <=> L-Cysteine + H2O (R00891, EC 4.2.1.22). Catalysed by cystathionine beta-synthase: M8233_08420.
L-Serine <=> 5,10-Methylenetetrahydromethanopterin. L-Serine + 5,6,7,8-Tetrahydromethanopterin <=> 5,10-Methylenetetrahydromethanopterin + Glycine + H2O (R09099, EC 2.1.2.1). Catalysed by glycine hydroxymethyltransferase: M8233_02115.
Uroporphyrinogen I <=> Coproporphyrinogen I. Uroporphyrinogen I <=> Coproporphyrinogen I + 4 CO2 (R04972, EC 4.1.1.37). Catalysed by uroporphyrinogen decarboxylase: hemE.
Heme <=> Heme O. Heme + H2O + trans,trans-Farnesyl diphosphate <=> Heme O + Diphosphate (R07411, EC 2.5.1.141). Catalysed by heme o synthase: M8233_05410.
Heme O <=> Heme A. Heme O + H2O + 2 Acceptor <=> Heme A + 2 Reduced acceptor (R07412, EC 1.17.99.9). Catalysed by heme a synthase: M8233_05415.
Hydroxyproline <=> L-1-Pyrroline-3-hydroxy-5-carboxylate. Hydroxyproline + NAD+ <=> L-1-Pyrroline-3-hydroxy-5-carboxylate + NADH + H+ (R03291, EC 1.5.1.2). Catalysed by pyrroline-5-carboxylate reductase: proC.
Hydroxyproline <=> L-1-Pyrroline-3-hydroxy-5-carboxylate. Hydroxyproline + NADP+ <=> L-1-Pyrroline-3-hydroxy-5-carboxylate + NADPH + H+ (R03293, EC 1.5.1.2). Catalysed by pyrroline-5-carboxylate reductase: proC.
alpha-D-Ribose 1-phosphate <=> D-Ribose 5-phosphate (R01057, EC 5.4.2.2). Catalysed by phosphoglucomutase: pgm.
UMP <=> Uracil. UMP + Diphosphate <=> Uracil + 5-Phospho-alpha-D-ribose 1-diphosphate (R00966, EC 2.4.2.9). Catalysed by uracil phosphoribosyltransferase: upp (M8233_01495); pyrimidine operon attenuation protein / uracil phosphoribosyltransferase: pyrR (M8233_06005).
UMP <=> Uridine. UTP + Uridine <=> UDP + UMP (R00967). Catalysed by uridine kinase: M8233_04885.
UMP <=> Uridine. GTP + Uridine <=> GDP + UMP (R00968, EC 2.7.1.48). Catalysed by uridine kinase: M8233_04885.
UMP <=> Uridine. ITP + Uridine <=> IDP + UMP (R00970). Catalysed by uridine kinase: M8233_04885.
UMP <=> Uridine. dGTP + Uridine <=> dGDP + UMP (R01880). Catalysed by uridine kinase: M8233_04885.
UMP <=> Uridine. dTTP + Uridine <=> dTDP + UMP (R02097). Catalysed by uridine kinase: M8233_04885.
UMP <=> Uridine. dCTP + Uridine <=> dCDP + UMP (R02327). Catalysed by uridine kinase: M8233_04885.
UMP <=> Uridine. dUTP + Uridine <=> dUDP + UMP (R02332). Catalysed by uridine kinase: M8233_04885.
Thiamin diphosphate <=> Thiamin monophosphate. Thiamin diphosphate + H2O <=> Thiamin monophosphate + Orthophosphate (R00615, EC 3.6.1.-). Catalysed by ribosome biogenesis GTPase / thiamine phosphate phosphatase: rsgA.
Thiamin diphosphate <=> Thiamin triphosphate. Thiamin diphosphate + ADP <=> Thiamin triphosphate + AMP (R11319, EC 2.7.4.3). Catalysed by adenylate kinase: M8233_08105.
Inositol 1-phosphate <=> myo-Inositol. Inositol 1-phosphate + H2O <=> myo-Inositol + Orthophosphate (R01185, EC 3.1.3.25). Catalysed by myo-inositol-1(or 4)-monophosphatase: M8233_01975, M8233_02780.
4-Hydroxybenzoate <=> 3,4-Dihydroxybenzoate. 4-Hydroxybenzoate + Oxygen + NADPH + H+ <=> 3,4-Dihydroxybenzoate + NADP+ + H2O (R01298, EC 1.14.13.2). Catalysed by p-hydroxybenzoate 3-monooxygenase: M8233_09645.
2-Polyprenyl-6-methoxy-1,4-benzoquinone <=> 2-Polyprenyl-3-methyl-6-methoxy-1,4-benzoquinone. 2-Polyprenyl-6-methoxy-1,4-benzoquinone + S-Adenosyl-L-methionine <=> 2-Polyprenyl-3-methyl-6-methoxy-1,4-benzoquinone + S-Adenosyl-L-homocysteine (R08774). Catalysed by demethylmenaquinone methyltransferase / 2-methoxy-6-polyprenyl-1,4-benzoquinol methylase: M8233_10545.
Links Ubiquinol and Ubiquinone. 2 Ubiquinol + Oxygen + 4 H+ <=> 2 Ubiquinone + 2 H2O + 4 H+ (R11325, EC 7.1.1.7). Catalysed by cytochrome bd ubiquinol oxidase subunit I: M8233_06335; cytochrome bd ubiquinol oxidase subunit II: cydB (M8233_06330).
meso-2,6-Diaminoheptanedioate <=> UDP-N-acetylmuramoyl-L-alanyl-gamma-D-glutamyl-meso-2,6-diaminopimelate. ATP + UDP-N-acetylmuramoyl-L-alanyl-D-glutamate + meso-2,6-Diaminoheptanedioate <=> ADP + Orthophosphate + UDP-N-acetylmuramoyl-L-alanyl-gamma-D-glutamyl-meso-2,6-diaminopimelate (R02788, EC 6.3.2.13). Catalysed by UDP-N-acetylmuramoyl-L-alanyl-D-glutamate--2,6-diaminopimelate ligase: M8233_06550.
UDP-N-acetylmuramoyl-L-alanyl-gamma-D-glutamyl-meso-2,6-diaminopimelate <=> UDP-N-acetylmuramoyl-L-alanyl-D-glutamyl-6-carboxy-L-lysyl-D-alanyl-D-alanine. ATP + UDP-N-acetylmuramoyl-L-alanyl-gamma-D-glutamyl-meso-2,6-diaminopimelate + D-Alanyl-D-alanine <=> ADP + Orthophosphate + UDP-N-acetylmuramoyl-L-alanyl-D-glutamyl-6-carboxy-L-lysyl-D-alanyl-D-alanine (R04617, EC 6.3.2.10). Catalysed by UDP-N-acetylmuramoyl-tripeptide--D-alanyl-D-alanine ligase: M8233_06545.
UDP-N-acetylmuramoyl-L-alanyl-D-glutamyl-6-carboxy-L-lysyl-D-alanyl-D-alanine <=> Undecaprenyl-diphospho-N-acetylmuramoyl-L-alanyl-D-glutamyl-meso-2,6-diaminopimeloyl-D-alanyl-D-alanine. UDP-N-acetylmuramoyl-L-alanyl-D-glutamyl-6-carboxy-L-lysyl-D-alanyl-D-alanine + di-trans,poly-cis-Undecaprenyl phosphate <=> UMP + Undecaprenyl-diphospho-N-acetylmuramoyl-L-alanyl-D-glutamyl-meso-2,6-diaminopimeloyl-D-alanyl-D-alanine (R05630, EC 2.7.8.13). Catalysed by phospho-N-acetylmuramoyl-pentapeptide-transferase: mraY (M8233_06540).
Undecaprenyl-diphospho-N-acetylmuramoyl-L-alanyl-D-glutamyl-meso-2,6-diaminopimeloyl-D-alanyl-D-alanine <=> Undecaprenyl-diphospho-N-acetylmuramoyl-(N-acetylglucosamine)-L-alanyl-D-glutamyl-meso-2,6-diaminopimeloyl-D-alanyl-D-alanine. Undecaprenyl-diphospho-N-acetylmuramoyl-L-alanyl-D-glutamyl-meso-2,6-diaminopimeloyl-D-alanyl-D-alanine + UDP-N-acetyl-alpha-D-glucosamine <=> Undecaprenyl-diphospho-N-acetylmuramoyl-(N-acetylglucosamine)-L-alanyl-D-glutamyl-meso-2,6-diaminopimeloyl-D-alanyl-D-alanine + UDP (R05032, EC 2.4.1.227). Catalysed by UDP-N-acetylglucosamine--N-acetylmuramyl-(pentapeptide) pyrophosphoryl-undecaprenol N-acetylglucosamine transferase: murG (M8233_06525).
Sucrose <=> D-Glucose + D-Fructose. Sucrose + H2O <=> D-Fructose + D-Glucose (R00801, EC 3.2.1.20). Catalysed by alpha-glucosidase: M8233_00715.
D-Glucuronolactone <=> D-Glucarate. D-Glucuronolactone + NAD+ + 2 H2O <=> D-Glucarate + NADH + H+ (R02957, EC 1.2.1.3). Catalysed by aldehyde dehydrogenase (NAD+): M8233_00245.
O-Succinyl-L-homoserine <=> 2-Oxobutanoate. O-Succinyl-L-homoserine + H2O <=> 2-Oxobutanoate + Succinate + Ammonia (R00999, EC 2.5.1.48). Catalysed by cystathionine gamma-synthase: M8233_08415, M8233_10075.
O-Succinyl-L-homoserine <=> L-Homocysteine. O-Succinyl-L-homoserine + Hydrogen sulfide <=> L-Homocysteine + Succinate (R01288, EC 2.5.1.48). Catalysed by cystathionine gamma-synthase: M8233_08415, M8233_10075.
Indole-3-acetaldehyde <=> Indole-3-acetate. Indole-3-acetaldehyde + NAD+ + H2O <=> Indole-3-acetate + NADH + H+ (R02678, EC 1.2.1.3). Catalysed by aldehyde dehydrogenase (NAD+): M8233_00245.
(Indol-3-yl)acetamide <=> Indole-3-acetate. (Indol-3-yl)acetamide + H2O <=> Indole-3-acetate + Ammonia (R03096, EC 3.5.1.4). Catalysed by amidase: M8233_00275.
Phenylacetyl-CoA <=> Phenylacetic acid. Phenylacetyl-CoA + H2O <=> Phenylacetic acid + CoA (R09840, EC 3.1.2.-). Catalysed by acyl-CoA thioesterase: M8233_09775, M8233_10270.
3-Oxoadipyl-CoA <=> 3-Oxoadipate. Succinyl-CoA + 3-Oxoadipate <=> Succinate + 3-Oxoadipyl-CoA (R02990, EC 2.8.3.6). Catalysed by 3-oxoadipate CoA-transferase, alpha subunit: M8233_09595; 3-oxoadipate CoA-transferase, beta subunit: M8233_09590.
3-Hydroxyanthranilate <=> Cinnavalininate. 2 3-Hydroxyanthranilate + 4 Oxygen <=> Cinnavalininate + 2 Superoxide + 2 Hydrogen peroxide + 2 H+ (R02670, EC 1.11.1.6). Catalysed by catalase: M8233_00875, M8233_02110.
